AGORA2 Escherichia coli PA3: Reactions with no subsystem
Organism: Escherichia coli PA3
36 reactions and 14 genes.

reaction | equation | compartment | EC | gene rule | PMID
ATPS4pp: ATP synthase (four protons for one ATP), periplasmatic | ADP [cytosol] + 4 H+ [periplasm] + phosphate [cytosol] => ATP [cytosol] + H2O [cytosol] + 3 H+ [cytosol] | several | - | - | -
CYTBDpp: cytochrome oxidase bd (ubiquinol-8: 2 protons), periplasmatic | 2 H+ [cytosol] + 0.5 O2 [cytosol] + Ubiquinol-8 [cytosol] => H2O [cytosol] + 2 H+ [periplasm] + Ubiquinone-8 [cytosol] | several | - | - | -
FDH2pp: formate dehydrogenase (quinone-8: 2 protons), periplasmatic | Formate [cytosol] + 3 H+ [cytosol] + Ubiquinone-8 [cytosol] => CO2 [cytosol] + 2 H+ [periplasm] + Ubiquinol-8 [cytosol] | several | - | - | -
FDMO: FMNH2-dependent monooxygenase | Reduced FMN + Isethionic acid + O2 => FMN + glycolaldehyde + H2O + H+ + Sulfite | cytosol | 1.14.14.5 | ECPA3_RS11765 | -
FDMO2: FMNH2-dependent monooxygenase (methanesulfonate) | Reduced FMN + methanesulfonate + O2 => formaldehyde + FMN + H2O + H+ + Sulfite | cytosol | 1.14.14.34, 1.14.14.5, 1.14.14. | ECPA3_RS11765 | -
FDMO3: FMNH2-dependent monooxygenase (ethanesulfonate) | ethanesulfonate + Reduced FMN + O2 => Acetaldehyde + FMN + H2O + H+ + Sulfite | cytosol | - | ECPA3_RS11765 | -
FDMO4: FMNH2-dependent monooxygenase (butanesulfonate) | butanesulfonate + Reduced FMN + O2 => Butanal + FMN + H2O + H+ + Sulfite | cytosol | 1.14.14.5 | ECPA3_RS11765 | -
FDMO5: FMN-dependent monooxygenase (hexanesulfonate) | Reduced FMN + hexanesulfonate + O2 => FMN + H2O + H+ + hexanal + Sulfite | cytosol | - | ECPA3_RS11765 | -
FDMO6: FMNH2-dependent monooxygenase (sulfoacetate) | Reduced FMN + O2 + sulfoacetate => FMN + glyoxylate + H2O + H+ + Sulfite | cytosol | - | ECPA3_RS11765 | -
FRDO: frdo | Reduced ferredoxin + NADP+ => Oxidized ferredoxin + H+ + NADPH | cytosol | 1.18.1.2 | ECPA3_RS02485 | -
HYD4: hydrogen:ferredoxin oxidoreductase | Reduced ferredoxin => Oxidized ferredoxin + Hydrogen | cytosol | 1.12.7.2 | - | -
HYD1pp: hydrogenase (ubiquinone-8: 2 protons), periplasmatic | Hydrogen [cytosol] + 2 H+ [cytosol] + Ubiquinone-8 [cytosol] => 2 H+ [periplasm] + Ubiquinol-8 [cytosol] | several | - | - | -
HYD2pp: Hydrogenase (menaquinone8: 2 protons), periplasmatic | Hydrogen [cytosol] + 2 H+ [cytosol] + Menaquinone 8 [cytosol] => 2 H+ [periplasm] + Menaquinol 8 [cytosol] | several | - | - | -
CYOmqpp: Cytochrome oxidase, proton pump (Menaquinol), periplasmatic | 4 H+ [cytosol] + Menaquinol 8 [cytosol] + 0.5 O2 [cytosol] => H2O [cytosol] + 4 H+ [periplasm] + Menaquinone 8 [cytosol] | several | - | - | -
NADH10: NADH dehydrogenase (menaquinone-8 & 0 protons) | H+ + Menaquinone 8 + NADH => Menaquinol 8 + NAD+ | cytosol | 1.6.5.3 | ECPA3_RS18280 | -
CYTBD2pp: cytochrome oxidase bd (menaquinol-8: 2 protons), periplasmatic | 2 H+ [cytosol] + Menaquinol 8 [cytosol] + 0.5 O2 [cytosol] => H2O [cytosol] + 2 H+ [periplasm] + Menaquinone 8 [cytosol] | several | - | - | -
bio1 | 0.0079397 10-Formyltetrahydrofolate + 0.0079397 2-Demethylmenaquinone 8 + 0.0079397 5-Methyltetrahydrofolate + 0.0079397 acyl carrier protein + 0.0018061 Peptidoglycan polymer (n subunits) + 0.0079397 Adenosylcobalamin + 0.26756 L-alanine + 0.0079397 S-Adenosyl-L-methionine + 0.1934 L-arginine + 0.14833 L-asparagine + 0.14833 L-aspartate + 41.2914 ATP + 0.0079397 calcium(2+) + 0.0079397 Chloride + 0.0085871 cardiolipin (tetraoctadecanoyl, n-C18:0) + 0.0085871 cardiolipin (14-methyl-hexadecanoyl, anteiso-C17) + 0.0085871 cardiolipin (15-methyl-hexadecanoyl, iso-C17) + 0.0079397 CoA + 0.0079397 Co2+ + 0.025039 core oligosaccharide lipid A + 0.026124 CTP + 0.0079397 Cu2+ + 0.056954 L-cysteine + 0.013329 dATP + 0.013544 dCTP + 0.013544 dGTP + DNA replication + 0.013329 dTTP + 0.0079397 FAD + 0.0079397 Fe2+ + 0.0079397 Fe3+ + 0.261 L-glutamine + 0.261 L-glutamate + 0.40933 Glycine + 0.0079397 Reduced glutathione + 0.042403 GTP + 41.257 H+ + 0.081948 L-histidine + 0.27043 L-isoleucine + 0.0079397 potassium + 0.02504 KDO(2)-lipid IV(A) with laurate + 0.34746 L-leucine + 0.3237 L-lysine + 0.1135 L-methionine + 0.0079397 magnesium + 0.0079397 Mn2+ + 0.0079397 Menaquinone 8 + 0.0079397 NAD+ + 0.0079397 NADP+ + 0.0085871 phosphatidylethanolamine (dioctadecanoyl, n-C18:0) + 0.0085871 Phosphatidylethanolamine (14-methyl-hexadecanoyl, anteiso-C17) + 0.0085871 Phosphatidylethanolamine (15-methyl-hexadecanoyl, iso-C17) + 0.0085871 Phosphatidylglycerol (dioctadecanoyl, n-C18:0) + 0.0085871 Phosphatidylglycerol (14-methyl-hexadecanoyl, anteiso-C17) + 0.0085871 Phosphatidylglycerol (15-methyl-hexadecanoyl, iso-C17) + 0.17619 L-phenylalanine + 0.0079397 Protoheme + 0.16103 L-proline + Protein biosynthesis + 0.0079397 Putrescine + 0.0079397 Pyridoxal 5-phosphate + 0.0079397 Ubiquinone-8 + 0.0079397 Riboflavin + RNA transcription + 0.21675 L-serine + 0.0079397 Siroheme + 0.0079397 sulfate + 0.0079397 Spermidine + 0.0079397 5,6,7,8-Tetrahydrofolate + 0.0079397 Thiamine diphosphate + 0.18684 L-threonine + 0.054496 L-tryptophan + 0.11104 L-tyrosine + 0.0018061 Undecaprenyl diphosphate + 0.028225 UTP + 0.30772 L-valine + 0.0079397 Zinc => 0.0072242 Peptidoglycan polymer (n-1 subunits) + 41.257 ADP + 0.0079397 apoprotein + Produced biomass + 0.0079397 Cobinamide + 0.0079397 5,6-Dimethylbenzimidazole + 45.354 H2O + 41.2491 phosphate + 0.18489 Diphosphate | cytosol | - | - | -
DMSOR1: Dimethyl sulfoxide reductase (Menaquinol 8) | Dimethyl sulfoxide + Menaquinol 8 => Dimethyl sulfide + H2O + Menaquinone 8 | cytosol | 1.8.5.3 | (ECPA3_RS11580 or ECPA3_RS09390) and (ECPA3_RS11570 or ECPA3_RS09380) and (ECPA3_RS09385 or ECPA3_RS11575) | -
DMSORmqpp: Dimethyl sulfoxide reductase (Menaquinol), periplasmatic | Dimethyl sulfoxide [periplasm] + Menaquinol 8 [cytosol] => Dimethyl sulfide [periplasm] + H2O [periplasm] + Menaquinone 8 [cytosol] | several | - | - | -
NO2rPmqpp: Ammonia-forming cytochrome c nitrite reductase, periplasmic (Menaquinol), periplasmatic | 2 H+ [periplasm] + 3 Menaquinol 8 [cytosol] + Nitrite [periplasm] => 2 H2O [periplasm] + 3 Menaquinone 8 [cytosol] + Ammonium [periplasm] | several | - | - | -
NO3R2pp: Nitrate reductase (Menaquinol-8), periplasmatic | 2 H+ [cytosol] + Menaquinol 8 [cytosol] + Nitrate [cytosol] => H2O [cytosol] + 2 H+ [periplasm] + Menaquinone 8 [cytosol] + Nitrite [cytosol] | several | - | - | -
NTRIR5: Cytochrome c nitrite reductase | 6 Ferricytochrome c + 2 H2O + Ammonium <=> 6 Ferrocytochrome C + 8 H+ + Nitrite | cytosol | 1.7.2.2 | ECPA3_RS01670 | -
NO3rPmqpp: Respiratory nitrate reductase, periplasmic (Menaquinol), periplasmatic | Menaquinol 8 [cytosol] + Nitrate [periplasm] => H2O [periplasm] + Menaquinone 8 [cytosol] + Nitrite [periplasm] | several | - | - | -
NO2rPuqpp: Ammonia-forming cytochrome c nitrite reductase, periplasmic (Ubiquinol), periplasmatic | 2 H+ [periplasm] + Nitrite [periplasm] + 3 Ubiquinol-8 [cytosol] => 2 H2O [periplasm] + Ammonium [periplasm] + 3 Ubiquinone-8 [cytosol] | several | - | - | -
TMAOR1: Trimethylamine N-oxide reductase (menaquinol 8) | H+ + Menaquinol 8 + Trimethylamine N-oxide => H2O + Menaquinone 8 + trimethylamine | cytosol | 1.6.6.9 | (ECPA3_RS09390 or ECPA3_RS11580) and (ECPA3_RS11570 or ECPA3_RS09380) and (ECPA3_RS09385 or ECPA3_RS11575) | -
TMAOR1epp: Trimethylamine N-oxide reductase menaquinol 8 (extracellular) irreversible, periplasmatic | H+ [periplasm] + Menaquinol 8 [cytosol] + Trimethylamine N-oxide [periplasm] => H2O [periplasm] + Menaquinone 8 [cytosol] + trimethylamine [periplasm] | several | - | - | -
TMAOR2epp: Trimethylamine N-oxide reductase demethylmenaquinol 8 (extracellular), periplasmatic | 2-Demethylmenaquinol 8 [cytosol] + H+ [periplasm] + Trimethylamine N-oxide [periplasm] <=> 2-Demethylmenaquinone 8 [cytosol] + H2O [periplasm] + trimethylamine [periplasm] | several | - | - | -
HYD3: Hydrogenase (Demethylmenaquinone-8: 2 protons) | 2-Demethylmenaquinone 8 + Hydrogen => 2-Demethylmenaquinol 8 | cytosol | 1.12.99.6 | (ECPA3_RS07125 or ECPA3_RS19455) and (ECPA3_RS19450 or ECPA3_RS07140) | -
DMSOR2: Dimethyl sulfoxide reductase (Demethylmenaquinol 8) | 2-Demethylmenaquinol 8 + Dimethyl sulfoxide => 2-Demethylmenaquinone 8 + Dimethyl sulfide + H2O | cytosol | 1.8.5.3 | (ECPA3_RS11575 or ECPA3_RS09385) and (ECPA3_RS11580 or ECPA3_RS09390) and (ECPA3_RS11570 or ECPA3_RS09380) | -
NADH9: NADH dehydrogenase (demethylmenaquinone-8 & 0 protons) | 2-Demethylmenaquinone 8 + H+ + NADH => 2-Demethylmenaquinol 8 + NAD+ | cytosol | 1.6.5.3 | ECPA3_RS18280 | -
DMSORdmqpp: Dimethyl sulfoxide reductase (2-demethylmenaquinone), periplasmatic | 2-Demethylmenaquinol 8 [cytosol] + Dimethyl sulfoxide [periplasm] => 2-Demethylmenaquinone 8 [cytosol] + Dimethyl sulfide [periplasm] + H2O [periplasm] | several | - | - | -
TMAOR2: Trimethylamine N-oxide reductase (demethylmenaquinol 8) | 2-Demethylmenaquinol 8 + H+ + Trimethylamine N-oxide => 2-Demethylmenaquinone 8 + H2O + trimethylamine | cytosol | 1.6.6.9 | (ECPA3_RS11575 or ECPA3_RS09385) and (ECPA3_RS09390 or ECPA3_RS11580) and (ECPA3_RS09380 or ECPA3_RS11570) | -
NADH5: NADH dehydrogenase (ubiquinone-8 ) | H+ + NADH + Ubiquinone-8 => NAD+ + Ubiquinol-8 | cytosol | 1.6.5.3 | ECPA3_RS18280 | -
NADH6pp: NADH dehydrogenase (ubiquinone-8 & 3.5 protons), periplasmatic | 4.5 H+ [cytosol] + NADH [cytosol] + Ubiquinone-8 [cytosol] => 3.5 H+ [periplasm] + NAD+ [cytosol] + Ubiquinol-8 [cytosol] | several | - | - | -
NO3R1pp: Nitrate reductase (Ubiquinol-8), periplasmatic | 2 H+ [cytosol] + Nitrate [cytosol] + Ubiquinol-8 [cytosol] => H2O [cytosol] + 2 H+ [periplasm] + Nitrite [cytosol] + Ubiquinone-8 [cytosol] | several | - | - | -
NO3rPuqpp: Respiratory nitrate reductase, periplasmic (Ubiquinol), periplasmatic | Nitrate [periplasm] + Ubiquinol-8 [cytosol] => H2O [periplasm] + Nitrite [periplasm] + Ubiquinone-8 [cytosol] | several | - | - | -